One subsystem of AGORA2 Streptococcus parasanguinis FW213, a genome-scale metabolic model of Streptococcus parasanguinis FW213, version 2.01: 9 reactions and 10 genes.

1. Lysine biosynthesis AAA pathway 2/AcetylCoA to Lysine
   N2-Acetyl-L-aminoadipyl-delta-phosphate + Nicotinamide adenine dinucleotide phosphate - reduced → N2-Acetyl-L-aminoadipate semialdehyde + Nicotinamide adenine dinucleotide phosphate + hydrogenphosphate  (cytosol)
   Genes: SPAF_RS05495 or WP_041826317.1
   MetaNetX MNXR22677

2. N2-(D-1-carboxylethyl)-L-lysine:NADP+ oxidoreductase (L-lysine-forming)
   Water + Lysopine + Nicotinamide adenine dinucleotide phosphate ⇌ proton + L-lysine + Nicotinamide adenine dinucleotide phosphate - reduced + Pyruvate  (cytosol)
   Genes: SPAF_RS06315 or WP_003016513.1

3. lysine decarboxylase, EC 4.1.1.18
   proton + L-lysine → 1,5-Diaminopentane + Carbon dioxide  (cytosol)
   Genes: WP_003015370.1
   MetaNetX MNXR3346

4. 4-hydroxy-tetrahydrodipicolinate synthase
   L-Aspartate 4-semialdehyde + Pyruvate ⇌ 4-hydroxy-tetrahydrodipicolinate + Water + proton  (cytosol)
   Genes: 1114965.3.1031.peg

5. 4-hydroxy-tetrahydrodipicolinate reductase
   4-hydroxy-tetrahydrodipicolinate + proton + Nicotinamide adenine dinucleotide - reduced ⇌ Water + Nicotinamide adenine dinucleotide + 2,3,4,5-Tetrahydrodipicolinate  (cytosol)
   Genes: 1114965.3.1109.peg

6. L,L-diaminopimelate aminotransferase (irreversible)
   L-glutamate + Water + proton + 2,3,4,5-Tetrahydrodipicolinate → LL-2,6-Diaminoheptanedioate + 2-Oxoglutarate  (cytosol)
   Genes: 1114965.3.1873.peg

7. Acetyl-L,L-diaminopimelate aminotransferase, EC 2.6.1.-
   2-Oxoglutarate + N6-Acetyl-LL-2,6-diaminoheptanedioate ⇌ N Acetyl L 2 amino 6 oxopimelate + L-glutamate  (cytosol)
   Genes: 1114965.3.1872.peg
   MetaNetX MNXR36038

8. 2,3,4,5-Tetrahydrodipicolinate conversion to L-2-Amino-6-oxopimelate (spontaneous)
   Water + proton + 2,3,4,5-Tetrahydrodipicolinate → L-2-Amino-6-oxopimelate  (cytosol)

9. N-acetyl-L,L-diaminopimelate deacetylase irreversible
   Water + N6-Acetyl-LL-2,6-diaminoheptanedioate → LL-2,6-Diaminoheptanedioate + Acetate  (cytosol)
   Genes: SPAF_RS09610

Subsystem: Lysine metabolism